Pantoea.dispersa_model (LanCong07/maize): Glycolysis / Gluconeogenesis
Organism: Pantoea dispersa
4 reactions.
The model file names no subsystems; reactions are grouped by the subsystem or pathway that their identifiers have in BiGG, VMH, KEGG or MetaCyc, so a group may be only a fragment of its pathway.

1. Alcohol dehydrogenase (ethanol, NADP), EC 1.1.1.1, 1.1.1.184, 1.1.1.2, 1.1.1.21, 1.1.1.71
   Ethanol + NADP+ ⇌ Acetaldehyde + H+ + NADPH  (cytosol)
   KEGG R00746; MetaNetX MNXR95726

2. Phosphofructokinase, EC 2.7.1.11
   ATP + D-Fructose 6-phosphate → ADP + D-Fructose 1,6-bisphosphate + H+  (cytosol)
   Rhea 16109, 16110; MetaNetX MNXR102507

3. Fructose-bisphosphate aldolase, EC 4.1.2.13
   D-Fructose 1,6-bisphosphate ⇌ Dihydroxyacetone phosphate + Glyceraldehyde 3-phosphate  (cytosol)
   Rhea 14729, 14730; KEGG R01068; MetaNetX MNXR99459

4. Triose-phosphate isomerase, EC 5.3.1.1
   Dihydroxyacetone phosphate ⇌ Glyceraldehyde 3-phosphate  (cytosol)
   Rhea 18585, 18586; KEGG R01015; MetaNetX MNXR104918